Lysine biosynthesis in Gardnerella vaginalis
Subsystem of 2702.437 (emmamglass/bacterialvaginosis_interactions), a genome-scale metabolic model of Gardnerella vaginalis. It holds 3 reactions and 6 genes.
The model file names no subsystems; reactions are grouped by the subsystem or pathway that their identifiers have in BiGG, VMH, KEGG or MetaCyc, so a group may be only a fragment of its pathway.
Identifiers like bad:BAD_1085 are KEGG genes, often of other species, which seem to stand in for this genome's matching genes.

1. Udp-N-Acetylmuramoyl-L-Alanyl-D-Glutamate:(L)-Meso-2,6-Diaminoheptanedioate Gamma-Ligase (Adp-Forming) (rxn02011_c), EC 6.3.2.13
   meso-2,6-Diaminopimelate + ATP + UDP-N-acetylmuramoyl-L-alanyl-D-glutamate => UDP-N-acetylmuramoyl-L-alanyl-D-gamma-glutamyl-meso-2-6-diaminopimelate + ADP + Phosphate + H+  (cytosol)
   Genes: bad:BAD_1085 or sanw:G7063_06460 or smur:BWP33_05770

2. UDP-N-acetylmuramoyl-L-alanyl-D-glutamyl-meso-2,6-diaminopimeloyl-D-alanyl-D-alanine synthetase (rxn13914_c), EC 6.3.2.10, 6.3.2.15
   Ala-Ala + UDP-N-acetylmuramoyl-L-alanyl-D-gamma-glutamyl-meso-2-6-diaminopimelate + ATP <=> UDP-N-acetylmuramoyl-L-alanyl-D-glutamyl-6-carboxy-L-lysyl-D-alanyl- D-alanine + ADP + Phosphate + H+  (cytosol)
   Genes: gvh:HMPREF9231_1087 or slac:SKTS_14590

3. N-Succinyl-LL-2,6-diaminoheptanedioate amidohydrolase (rxn01973_c), EC 3.5.1.18
   N-Succinyl-L-2,6-diaminopimelate + H2O <=> LL-2,6-Diaminopimelate + Succinate  (cytosol)
   Genes: sgo:SGO_0459

Genes: gvh:HMPREF9231_1087, slac:SKTS_14590, bad:BAD_1085, sanw:G7063_06460, smur:BWP33_05770, sgo:SGO_0459